One subsystem of AGORA2 Streptococcus agalactiae CCUG 37430, a genome-scale metabolic model of Streptococcus agalactiae CCUG 37430, version 2.01: 11 reactions and 14 genes.

1. 3-deoxy-D-arabino-heptulosonate 7-phosphate synthetase, EC 4.1.2.15
   D-Erythrose 4-phosphate + H2O + Phosphoenolpyruvate -> 2-Dehydro-3-deoxy-D-arabino-heptonate 7-phosphate + phosphate  (cytosol)
   Genes: SAG0058_RS117870 and unknown genes

2. 3-dehydroquinate synthase, EC 4.2.3.4
   2-Dehydro-3-deoxy-D-arabino-heptonate 7-phosphate -> 3-Dehydroquinate + phosphate  (cytosol)
   Genes: WP_001195727.1 or SAG0058_RS116000

3. 3-dehydroquinate dehydratase, irreversible, EC 4.2.1.10
   3-Dehydroquinate -> 3-Dehydroshikimate + H2O  (cytosol)
   Genes: SAG0058_RS116005

4. shikimate dehydrogenase, EC 1.1.1.25
   3-Dehydroshikimate + H+ + NADPH <-> NADP+ + Shikimate  (cytosol)
   Genes: SAG0058_RS117840 or WP_001086864.1

5. shikimate kinase, EC 2.7.1.71
   ATP + Shikimate -> ADP + H+ + Shikimate 5-phosphate  (cytosol)
   Genes: 1154810.3.1795_1.peg

6. 3-phosphoshikimate 1-carboxyvinyltransferase, EC 2.5.1.19
   Phosphoenolpyruvate + Shikimate 5-phosphate <-> 5-O-(1-Carboxyvinyl)-3-phosphoshikimate + phosphate  (cytosol)
   Genes: 1154810.3.1796_6.peg

7. chorismate synthase, EC 4.2.3.5
   5-O-(1-Carboxyvinyl)-3-phosphoshikimate -> chorismate + phosphate  (cytosol)
   Genes: 1154810.3.1041_9.peg

8. chorismate mutase, EC 5.4.99.5
   chorismate -> Prephenate  (cytosol)
   Genes: 1154810.3.1338_10.peg

9. L-arogenate:2-oxoglutarate aminotransferase, EC 2.6.1.57
   L-Arogenate + Oxaloacetate <-> L-aspartate + Prephenate  (cytosol)
   Genes: 1154810.3.1324_21.peg or 1154810.3.507_18.peg

10. Phenylalanine Transaminase, EC 2.6.1.1, 2.6.1.42, 2.6.1.5, 2.6.1.57, 2.6.1.58, 2.6.1.9
   2-Oxoglutarate + L-phenylalanine <-> L-glutamate + keto-phenylpyruvate  (cytosol)
   Genes: 1154810.3.1324_21.peg or 1154810.3.507_18.peg

11. L-Phenylalanine Carboxy-Lyase, EC 4.1.1.28, 4.1.1.53
   H+ + L-phenylalanine -> CO2 + 2-phenylethanamine  (cytosol)
   Genes: WP_000019267.1 or SAG0058_RS112975

Subsystem: Phenylalanine metabolism